# Biosynthesis of secondary metabolites - Utexia brackfieldae (part 2 of 2)
KEGG pathway ubr01110
Organism: Utexia brackfieldae (Prokaryotes > Bacteria > other Gammaproteobacteria > Utexia)
Derived from the reference map by orthology, which does not show that the pathway is active here.
Only part of this genome's gene assignments is listed here.

Further reactions
* Hydroxypyruvate <=> D-Glycerate. D-Glycerate + NAD+ <=> Hydroxypyruvate + NADH + H+ (R01388, EC 1.1.1.81). Catalysed by glyoxylate/hydroxypyruvate/2-ketogluconate reductase: RHO15_00940.
* Hydroxypyruvate <=> D-Glycerate. D-Glycerate + NADP+ <=> Hydroxypyruvate + NADPH + H+ (R01392, EC 1.1.1.79, 1.1.1.81). Catalysed by glyoxylate/hydroxypyruvate/2-ketogluconate reductase: RHO15_00940.
* Glycine <=> Ammonia. Glycine + Tetrahydrofolate + NAD+ <=> 5,10-Methylenetetrahydrofolate + Ammonia + CO2 + NADH + H+ (R01221, EC 1.4.1.27). Catalysed by dihydrolipoyl dehydrogenase: lpdA (RHO15_08505).
* Demethylmenaquinol <=> Menaquinol. Demethylmenaquinol + S-Adenosyl-L-methionine <=> Menaquinol + S-Adenosyl-L-homocysteine (R09736, EC 2.1.1.163). Catalysed by demethylmenaquinone methyltransferase / 2-methoxy-6-polyprenyl-1,4-benzoquinol methylase: ubiE.
* D-Fructose 6-phosphate <=> D-Mannose 6-phosphate. D-Mannose 6-phosphate <=> D-Fructose 6-phosphate (R00772, EC 5.3.1.8). Catalysed by mannose-6-phosphate isomerase: manA (RHO15_06620).
* Indoleglycerol phosphate <=> Indole. Indoleglycerol phosphate <=> Indole + D-Glyceraldehyde 3-phosphate (R02340, EC 4.2.1.20). Catalysed by tryptophan synthase alpha chain: trpA.
* L-Methionine <=> S-Adenosyl-L-methionine. Orthophosphate + Diphosphate + S-Adenosyl-L-methionine <=> ATP + L-Methionine + H2O (R00177, EC 2.5.1.6). Catalysed by S-adenosylmethionine synthetase: metK (RHO15_09900).
* Acetyl-CoA + Oxaloacetate <=> Citrate. Citrate + CoA <=> Acetyl-CoA + H2O + Oxaloacetate (R00351, EC 2.3.3.5). Catalysed by 2-methylcitrate synthase: RHO15_09160.
* L-Arogenate <=> L-Phenylalanine. L-Arogenate <=> L-Phenylalanine + H2O + CO2 (R00691, EC 4.2.1.51). Catalysed by chorismate mutase / prephenate dehydratase: pheA.
* L-Glutamate + L-Cysteine => gamma-L-Glutamyl-L-cysteine. ATP + L-Glutamate + L-Cysteine <=> ADP + Orthophosphate + gamma-L-Glutamyl-L-cysteine (R00894, EC 6.3.2.2). Catalysed by glutamate---cysteine ligase: gshA (RHO15_08845).
* trans,trans-Farnesyl diphosphate <=> di-trans,poly-cis-Undecaprenyl diphosphate. trans,trans-Farnesyl diphosphate + 8 Isopentenyl diphosphate <=> di-trans,poly-cis-Undecaprenyl diphosphate + 8 Diphosphate (R06447, EC 2.5.1.31). Catalysed by undecaprenyl diphosphate synthase: uppS (RHO15_01795).
* trans,trans-Farnesyl diphosphate <=> all-trans-Octaprenyl diphosphate. trans,trans-Farnesyl diphosphate + 5 Isopentenyl diphosphate <=> all-trans-Octaprenyl diphosphate + 5 Diphosphate (R09248, EC 2.5.1.90). Catalysed by octaprenyl-diphosphate synthase: ispB (RHO15_02660).
* Acyl-carrier protein + Malonyl-CoA <=> Malonyl-[acyl-carrier protein]. Malonyl-CoA + Acyl-carrier protein <=> CoA + Malonyl-[acyl-carrier protein] (R01626, EC 2.3.1.39). Catalysed by [acyl-carrier-protein] S-malonyltransferase: fabD (RHO15_03700).
* Acetyl-CoA <=> Malonyl-CoA. ATP + Acetyl-CoA + HCO3- <=> ADP + Orthophosphate + Malonyl-CoA (R00742, EC 6.4.1.2). Catalysed by acetyl-CoA carboxylase, biotin carboxylase subunit: accC (RHO15_00465); acetyl-CoA carboxylase carboxyl transferase subunit beta: accD (RHO15_01865); acetyl-CoA carboxylase biotin carboxyl carrier protein: accB (RHO15_00460).
* Malonyl-CoA <=> Dodecanoyl-[acyl-carrier protein]. Malonyl-CoA + Acetyl-CoA <=> Dodecanoyl-[acyl-carrier protein] (R11671). Catalysed by enoyl-[acyl-carrier protein] reductase I: fabI (RHO15_02835); [acyl-carrier-protein] S-malonyltransferase: fabD.
* Phosphoenolpyruvate + Glycerone <=> Pyruvate + Glycerone phosphate (R01012, EC 2.7.1.121). Catalysed by phosphoenolpyruvate---glycerone phosphotransferase subunit DhaK: RHO15_07350.
* Pyruvate <=> Phosphoenolpyruvate. ATP + Pyruvate <=> ADP + Phosphoenolpyruvate (R00200, EC 2.7.1.40). Catalysed by pyruvate kinase: pykF (RHO15_06815).
* Pyruvate <=> Acetyl-CoA. Pyruvate + CoA + NAD+ <=> Acetyl-CoA + CO2 + NADH + H+ (R00209, EC 1.2.1.104). Catalysed by pyruvate dehydrogenase E1 component: aceE (RHO15_08515); dihydrolipoyl dehydrogenase: lpdA.
* Pyruvate <=> Acetyl-CoA. 2 Reduced ferredoxin + Acetyl-CoA + CO2 + 2 H+ <=> 2 Oxidized ferredoxin + Pyruvate + CoA (R01196, EC 1.2.7.1). Catalysed by pyruvate-ferredoxin/flavodoxin oxidoreductase: nifJ (RHO15_07685).
* L-Tyrosine <=> 3-(4-Hydroxyphenyl)pyruvate. L-Tyrosine + 2-Oxoglutarate <=> 3-(4-Hydroxyphenyl)pyruvate + L-Glutamate (R00734, EC 2.6.1.9). Catalysed by histidinol-phosphate aminotransferase: hisC.
* Dimethylallyl diphosphate <=> tRNA containing 6-isopentenyladenosine. Dimethylallyl diphosphate + tRNA adenine <=> Diphosphate + tRNA containing 6-isopentenyladenosine (R01122, EC 2.5.1.75). Catalysed by tRNA dimethylallyltransferase: miaA (RHO15_01585).
* Dimethylallyl diphosphate <=> 1-Hydroxy-2-methyl-2-butenyl 4-diphosphate. Dimethylallyl diphosphate + 2 Oxidized ferredoxin + H2O <=> 1-Hydroxy-2-methyl-2-butenyl 4-diphosphate + 2 Reduced ferredoxin + 2 H+ (R08210, EC 1.17.7.4). Catalysed by 4-hydroxy-3-methylbut-2-en-1-yl diphosphate reductase: ispH.
* L-Valine <=> 3-Methyl-2-oxobutanoic acid. L-Valine + Pyruvate <=> 3-Methyl-2-oxobutanoic acid + L-Alanine (R01215, EC 2.6.1.66). Catalysed by alanine-synthesizing transaminase: RHO15_10235.
* 2-Oxoglutarate <=> Succinyl-CoA. 2-Oxoglutarate + CoA + NAD+ <=> Succinyl-CoA + CO2 + NADH + H+ (R08549, EC 1.2.1.105). Catalysed by dihydrolipoyl dehydrogenase: lpdA.
* L-Glutamate <=> 2-Oxoglutarate. 2 L-Glutamate + NADP+ <=> L-Glutamine + 2-Oxoglutarate + NADPH + H+ (R00114, EC 1.4.1.13). Catalysed by glutamate synthase (NADPH) large chain: gltB (RHO15_10785).
* L-Glutamate <=> L-Glutamyl 5-phosphate. ATP + L-Glutamate <=> ADP + L-Glutamyl 5-phosphate (R00239, EC 2.7.2.11). Catalysed by glutamate 5-kinase: proB (RHO15_06650).
* L-Glutamate <=> N-Acetyl-L-glutamate. Acetyl-CoA + L-Glutamate <=> CoA + N-Acetyl-L-glutamate (R00259, EC 2.3.1.1). Catalysed by amino-acid N-acetyltransferase: argA (RHO15_02245).
* N-Acetyl-L-glutamate <=> N-Acetyl-L-glutamate 5-phosphate. ATP + N-Acetyl-L-glutamate <=> ADP + N-Acetyl-L-glutamate 5-phosphate (R02649, EC 2.7.2.8). Catalysed by acetylglutamate kinase: argB (RHO15_04620).
* Uroporphyrinogen I <=> Coproporphyrinogen I. Uroporphyrinogen I <=> Coproporphyrinogen I + 4 CO2 (R04972, EC 4.1.1.37). Catalysed by uroporphyrinogen decarboxylase: hemE.
* 3-Phospho-D-glycerate <=> 3-Phospho-D-glyceroyl phosphate. ATP + 3-Phospho-D-glycerate <=> ADP + 3-Phospho-D-glyceroyl phosphate (R01512, EC 2.7.2.3). Catalysed by phosphoglycerate kinase: pgk (RHO15_00395).
* 3-Phospho-D-glycerate <=> 3-Phosphonooxypyruvate. 3-Phospho-D-glycerate + NAD+ <=> 3-Phosphonooxypyruvate + NADH + H+ (R01513, EC 1.1.1.95). Catalysed by D-3-phosphoglycerate dehydrogenase / 2-oxoglutarate reductase: serA (RHO15_01525).
* L-Serine <=> Pyruvate. L-Serine <=> Pyruvate + Ammonia (R00220, EC 4.3.1.19). Catalysed by threonine dehydratase: ilvA (RHO15_07985).
* L-Serine <=> O-Phospho-L-serine. O-Phospho-L-serine + H2O <=> L-Serine + Orthophosphate (R00582, EC 3.1.3.3). Catalysed by phosphoserine phosphatase: serB (RHO15_02685).
* O-Phospho-L-serine <=> 3-Phosphonooxypyruvate. O-Phospho-L-serine + 2-Oxoglutarate <=> 3-Phosphonooxypyruvate + L-Glutamate (R04173, EC 2.6.1.52). Catalysed by phosphoserine aminotransferase: serC (RHO15_05025).
* L-Cystathionine <=> L-Homocysteine. L-Cystathionine + H2O <=> L-Homocysteine + Ammonia + Pyruvate (R01286, EC 4.4.1.13). Catalysed by cysteine-S-conjugate beta-lyase: metC (RHO15_01770).
* L-Homocysteine <=> L-Methionine. 5-Methyltetrahydrofolate + L-Homocysteine <=> Tetrahydrofolate + L-Methionine (R00946, EC 2.1.1.13). Catalysed by 5-methyltetrahydrofolate--homocysteine methyltransferase: metH (RHO15_00950).
* 2-(2'-Methylthio)ethylmalic acid <=> 3-(2'-Methylthio)ethylmalic acid (R08620, EC 4.2.1.170). Catalysed by 3-isopropylmalate/(R)-2-methylmalate dehydratase large subunit: leuC.
* L-Homocysteine <=> L-Methionine. 5-Methyltetrahydropteroyltri-L-glutamate + L-Homocysteine <=> Tetrahydropteroyltri-L-glutamate + L-Methionine (R04405, EC 2.1.1.14). Catalysed by 5-methyltetrahydropteroyltriglutamate--homocysteine methyltransferase: metE (RHO15_00040).
* 2-Phospho-D-glycerate <=> Phosphoenolpyruvate. 2-Phospho-D-glycerate <=> Phosphoenolpyruvate + H2O (R00658, EC 4.2.1.11). Catalysed by enolase 1/2/3: eno (RHO15_04550).
* 2-Phospho-D-glycerate <=> 3-Phospho-D-glycerate (R01518, EC 5.4.2.11, 5.4.2.12). Catalysed by 2,3-bisphosphoglycerate-dependent phosphoglycerate mutase: gpmA (RHO15_04470); 2,3-bisphosphoglycerate-independent phosphoglycerate mutase: gpmM (RHO15_00165).
* Ammonia <=> L-Glutamine. L-Glutamine + H2O <=> L-Glutamate + Ammonia (R00256, EC 6.3.5.5). Catalysed by carbamoyl-phosphate synthase large subunit: carB; carbamoyl-phosphate synthase small subunit: carA.
* L-Proline <=> (S)-1-Pyrroline-5-carboxylate. L-Proline + NAD+ <=> (S)-1-Pyrroline-5-carboxylate + NADH + H+ (R01248, EC 1.5.1.2). Catalysed by pyrroline-5-carboxylate reductase: proC (RHO15_08210).
* L-Proline <=> (S)-1-Pyrroline-5-carboxylate. L-Proline + NADP+ <=> (S)-1-Pyrroline-5-carboxylate + NADPH + H+ (R01251, EC 1.5.1.2). Catalysed by pyrroline-5-carboxylate reductase: proC.
* CDP-diacylglycerol <=> Phosphatidylserine. CDP-diacylglycerol + L-Serine <=> CMP + Phosphatidylserine (R01800, EC 2.7.8.8). Catalysed by CDP-diacylglycerol---serine O-phosphatidyltransferase: pssA (RHO15_09155).
* Phosphatidate <=> 1-Acyl-sn-glycerol 3-phosphate. Phosphatidate + CoA <=> 1-Acyl-sn-glycerol 3-phosphate + Acyl-CoA (R02241, EC 2.3.1.51). Catalysed by 1-acyl-sn-glycerol-3-phosphate acyltransferase: RHO15_09260.
* Phosphatidylcholine <=> (9Z,12Z,15Z)-Octadecatrienoic acid. Phosphatidylcholine + H2O <=> 1-Acyl-sn-glycero-3-phosphocholine + (9Z,12Z,15Z)-Octadecatrienoic acid (R07859, EC 3.1.1.4). Catalysed by phospholipase A1/A2: pldA (RHO15_06315).
* Phosphatidylcholine <=> (9Z,12Z,15Z)-Octadecatrienoic acid. Phosphatidylcholine + H2O <=> 2-Acyl-sn-glycero-3-phosphocholine + (9Z,12Z,15Z)-Octadecatrienoic acid (R07860, EC 3.1.1.32). Catalysed by phospholipase A1/A2: pldA.
* ADP <=> ATP. ATP + NDP <=> ADP + Nucleoside triphosphate (R00331, EC 2.7.4.6). Catalysed by nucleoside-diphosphate kinase: ndk (RHO15_04670).
* L-Glutamate 5-semialdehyde <=> L-Glutamyl 5-phosphate. L-Glutamate 5-semialdehyde + Orthophosphate + NADP+ <=> L-Glutamyl 5-phosphate + NADPH + H+ (R03313, EC 1.2.1.41). Catalysed by glutamate-5-semialdehyde dehydrogenase: proA (RHO15_06655).
* N-Acetyl-L-glutamate 5-semialdehyde <=> N-Acetyl-L-glutamate 5-phosphate. N-Acetyl-L-glutamate 5-semialdehyde + Orthophosphate + NADP+ <=> N-Acetyl-L-glutamate 5-phosphate + NADPH + H+ (R03443, EC 1.2.1.38). Catalysed by N-acetyl-gamma-glutamyl-phosphate reductase: argC (RHO15_04615).
* sn-Glycerol 3-phosphate <=> Glycerone phosphate. sn-Glycerol 3-phosphate + NAD+ <=> Glycerone phosphate + NADH + H+ (R00842, EC 1.1.1.94). Catalysed by glycerol-3-phosphate dehydrogenase (NAD(P)+): gpsA (RHO15_02195).
* sn-Glycerol 3-phosphate <=> Glycerone phosphate. sn-Glycerol 3-phosphate + NADP+ <=> Glycerone phosphate + NADPH + H+ (R00844, EC 1.1.1.94). Catalysed by glycerol-3-phosphate dehydrogenase (NAD(P)+): gpsA.
* sn-Glycerol 3-phosphate <=> 1-Acyl-sn-glycerol 3-phosphate. sn-Glycerol 3-phosphate + Acyl-CoA <=> 1-Acyl-sn-glycerol 3-phosphate + CoA (R00851, EC 2.3.1.15). Catalysed by glycerol-3-phosphate O-acyltransferase: plsB (RHO15_02590).
* sn-Glycerol 3-phosphate <=> 1-Acyl-sn-glycerol 3-phosphate. Acyl phosphate + sn-Glycerol 3-phosphate <=> 1-Acyl-sn-glycerol 3-phosphate + Orthophosphate (R12241, EC 2.3.1.275). Catalysed by acyl phosphate:glycerol-3-phosphate acyltransferase: plsY (RHO15_08735).
* D-Ribulose 5-phosphate <=> D-Xylulose 5-phosphate (R01529, EC 5.1.3.1). Catalysed by ribulose-phosphate 3-epimerase: rpe (RHO15_00900).
* 2-Polyprenyl-6-methoxy-1,4-benzoquinone <=> 2-Polyprenyl-3-methyl-6-methoxy-1,4-benzoquinone. 2-Polyprenyl-6-methoxy-1,4-benzoquinone + S-Adenosyl-L-methionine <=> 2-Polyprenyl-3-methyl-6-methoxy-1,4-benzoquinone + S-Adenosyl-L-homocysteine (R08774). Catalysed by demethylmenaquinone methyltransferase / 2-methoxy-6-polyprenyl-1,4-benzoquinol methylase: ubiE.
* D-Fructose 6-phosphate <=> D-Fructose 1,6-bisphosphate. ATP + D-Fructose 6-phosphate <=> ADP + D-Fructose 1,6-bisphosphate (R00756, EC 2.7.1.11). Catalysed by 6-phosphofructokinase 1: pfkA (RHO15_02310).
* D-Fructose 1,6-bisphosphate <=> Glycerone phosphate + D-Glyceraldehyde 3-phosphate (R01068, EC 4.1.2.13). Catalysed by fructose-bisphosphate aldolase, class II: fbaA (RHO15_00390), fba (RHO15_10450).
* D-Glyceraldehyde 3-phosphate <=> Glycerone phosphate (R01015, EC 5.3.1.1). Catalysed by triosephosphate isomerase (TIM): tpiA (RHO15_05645).
* D-Glyceraldehyde 3-phosphate <=> 3-Phospho-D-glyceroyl phosphate. D-Glyceraldehyde 3-phosphate + Orthophosphate + NAD+ <=> 3-Phospho-D-glyceroyl phosphate + NADH + H+ (R01061, EC 1.2.1.12). Catalysed by glyceraldehyde 3-phosphate dehydrogenase (phosphorylating): gapA (RHO15_08165).
* D-Glyceraldehyde 3-phosphate + D-Fructose 6-phosphate <=> D-Erythrose 4-phosphate + D-Xylulose 5-phosphate. D-Fructose 6-phosphate + D-Glyceraldehyde 3-phosphate <=> D-Erythrose 4-phosphate + D-Xylulose 5-phosphate (R01067, EC 2.2.1.1). Catalysed by transketolase: tkt (RHO15_04015).
* D-Glyceraldehyde 3-phosphate + Sedoheptulose 7-phosphate <=> D-Xylulose 5-phosphate + D-Ribose 5-phosphate. Sedoheptulose 7-phosphate + D-Glyceraldehyde 3-phosphate <=> D-Ribose 5-phosphate + D-Xylulose 5-phosphate (R01641, EC 2.2.1.1). Catalysed by transketolase: tkt.
* D-Ribose 5-phosphate <=> D-Ribulose 5-phosphate (R01056, EC 5.3.1.6). Catalysed by ribose 5-phosphate isomerase A: rpiA (RHO15_01520).
* D-Glyceraldehyde 3-phosphate + Sedoheptulose 7-phosphate <=> D-Erythrose 4-phosphate + D-Fructose 6-phosphate. Sedoheptulose 7-phosphate + D-Glyceraldehyde 3-phosphate <=> D-Erythrose 4-phosphate + D-Fructose 6-phosphate (R08575, EC 2.2.1.2). Catalysed by transaldolase: tal (RHO15_04020).
* D-Fructose 6-phosphate <=> D-Fructose 1,6-bisphosphate. D-Fructose 1,6-bisphosphate + H2O <=> D-Fructose 6-phosphate + Orthophosphate (R00762, EC 3.1.3.11). Catalysed by fructose-1,6-bisphosphatase I: fbp (RHO15_07955).
* L-2-Aminoadipate <=> 2-Oxoadipate. L-2-Aminoadipate + 2-Oxoglutarate <=> 2-Oxoadipate + L-Glutamate (R01939, EC 2.6.1.39). Catalysed by 2-aminoadipate transaminase: RHO15_10155.
* 2-Oxoadipate <=> Glutaryl-CoA. 2-Oxoadipate + CoA + NAD+ <=> Glutaryl-CoA + CO2 + NADH + H+ (R01933, EC 1.2.1.-). Catalysed by dihydrolipoyl dehydrogenase: lpdA.
* Indole <=> L-Tryptophan. L-Serine + Indole <=> L-Tryptophan + H2O (R00674, EC 4.2.1.20). Catalysed by tryptophan synthase alpha chain: trpA.
* L-Arginine <=> Agmatine. L-Arginine <=> Agmatine + CO2 (R00566, EC 4.1.1.19). Catalysed by arginine decarboxylase: speA (RHO15_02155).
* Agmatine <=> Putrescine. Agmatine + H2O <=> Putrescine + Urea (R01157, EC 3.5.3.11). Catalysed by agmatinase: speB (RHO15_02150).
* Agmatine <=> N-Carbamoylputrescine. Agmatine + H2O <=> N-Carbamoylputrescine + Ammonia (R01416, EC 3.5.3.12). Catalysed by agmatine deiminase: aguA (RHO15_08410).
* Prephenate <=> 3-(4-Hydroxyphenyl)pyruvate. Prephenate + NAD+ <=> 3-(4-Hydroxyphenyl)pyruvate + CO2 + NADH + H+ (R01728, EC 1.3.1.12). Catalysed by chorismate mutase / prephenate dehydrogenase: tyrA.
* Isocitrate <=> Oxalosuccinate. Isocitrate + NADP+ <=> Oxalosuccinate + NADPH + H+ (R01899, EC 1.1.1.42). Catalysed by isocitrate dehydrogenase: icd (RHO15_09165).
* Oxalosuccinate <=> 2-Oxoglutarate. Oxalosuccinate <=> 2-Oxoglutarate + CO2 (R00268, EC 1.1.1.42). Catalysed by isocitrate dehydrogenase: icd.
* D-Glucose 1-phosphate <=> alpha-D-Glucose 6-phosphate (R00959, EC 5.4.2.2). Catalysed by phosphoglucomutase: pgm (RHO15_08425).
* alpha-D-Glucose 6-phosphate <=> beta-D-Glucose 6-phosphate (R02739, EC 5.3.1.9). Catalysed by glucose-6-phosphate isomerase: pgi (RHO15_00955).
* beta-D-Glucose 6-phosphate <=> D-Glucono-1,5-lactone 6-phosphate. beta-D-Glucose 6-phosphate + NADP+ <=> D-Glucono-1,5-lactone 6-phosphate + NADPH + H+ (R02736, EC 1.1.1.363, 1.1.1.49). Catalysed by glucose-6-phosphate 1-dehydrogenase: zwf (RHO15_03940).
* D-Glucono-1,5-lactone 6-phosphate <=> 6-Phospho-D-gluconate. D-Glucono-1,5-lactone 6-phosphate + H2O <=> 6-Phospho-D-gluconate (R02035, EC 3.1.1.31). Catalysed by 6-phosphogluconolactonase: pgl (RHO15_03935).
* 6-Phospho-D-gluconate <=> D-Ribulose 5-phosphate. 6-Phospho-D-gluconate + NADP+ <=> D-Ribulose 5-phosphate + CO2 + NADPH + H+ (R01528, EC 1.1.1.44). Catalysed by 6-phosphogluconate dehydrogenase: gndA (RHO15_09315).
* 6-Phospho-D-gluconate <=> D-Ribulose 5-phosphate. 6-Phospho-D-gluconate + NAD+ <=> D-Ribulose 5-phosphate + CO2 + NADH + H+ (R10221, EC 1.1.1.343). Catalysed by 6-phosphogluconate dehydrogenase: gndA.
* beta-D-Glucose 6-phosphate <=> D-Glucono-1,5-lactone 6-phosphate. beta-D-Glucose 6-phosphate + NAD+ <=> D-Glucono-1,5-lactone 6-phosphate + NADH + H+ (R10907, EC 1.1.1.363). Catalysed by glucose-6-phosphate 1-dehydrogenase: zwf.
* alpha-D-Glucose 6-phosphate <=> beta-D-Fructose 6-phosphate (R02740, EC 5.3.1.9). Catalysed by glucose-6-phosphate isomerase: pgi.
* alpha-D-Glucose 6-phosphate <=> D-Fructose 6-phosphate (R13199, EC 5.3.1.9). Catalysed by glucose-6-phosphate isomerase: pgi.
* D-Glucose 1-phosphate <=> D-Glucose 6-phosphate (R08639, EC 5.4.2.2). Catalysed by phosphoglucomutase: pgm.
* D-Glucose 6-phosphate <=> D-Fructose 6-phosphate (R00771, EC 5.3.1.9). Catalysed by glucose-6-phosphate isomerase: pgi.
* 1D-myo-Inositol 3-phosphate <=> myo-Inositol. 1D-myo-Inositol 3-phosphate + H2O <=> myo-Inositol + Orthophosphate (R01187, EC 3.1.3.25). Catalysed by myo-inositol-1(or 4)-monophosphatase: suhB (RHO15_00110).
* L-Homoserine <=> O-Succinyl-L-homoserine. Succinyl-CoA + L-Homoserine <=> CoA + O-Succinyl-L-homoserine (R01777, EC 2.3.1.46). Catalysed by homoserine O-succinyltransferase/O-acetyltransferase: metA (RHO15_01270).
* O-Succinyl-L-homoserine <=> Succinate + L-Cystathionine. O-Succinyl-L-homoserine + L-Cysteine <=> L-Cystathionine + Succinate (R03260, EC 2.5.1.48). Catalysed by cystathionine gamma-synthase: metB (RHO15_01910).
* Succinate <=> Succinyl-CoA. ATP + Succinate + CoA <=> ADP + Orthophosphate + Succinyl-CoA (R00405, EC 6.2.1.5). Catalysed by succinyl-CoA synthetase alpha subunit: sucD (RHO15_09085); succinyl-CoA synthetase beta subunit: sucC (RHO15_09090).
* Succinate <=> Fumarate. Quinone + Succinate <=> Hydroquinone + Fumarate (R02164, EC 1.3.5.1). Catalysed by succinate dehydrogenase subunit D: frdD (RHO15_02575).
* L-Threonine <=> 2-Oxobutanoate. L-Threonine <=> 2-Oxobutanoate + Ammonia (R00996, EC 4.3.1.19). Catalysed by threonine dehydratase: ilvA.
* Fe-coproporphyrin III <=> Coproporphyrin III. Fe-coproporphyrin III + 2 H+ <=> Coproporphyrin III + Fe2+ (R11329, EC 4.99.1.9). Catalysed by protoporphyrin/coproporphyrin ferrochelatase: hemH.
* Aminofructose 6-phosphate <=> Iminoerythrose 4-phosphate. Aminofructose 6-phosphate + D-Ribose 5-phosphate <=> Iminoerythrose 4-phosphate + Sedoheptulose 7-phosphate (R06590, EC 2.2.1.1). Catalysed by transketolase: tkt.
* AMP <=> ADP. ATP + AMP <=> 2 ADP (R00127, EC 2.7.4.3). Catalysed by adenylate kinase: adk (RHO15_00330).
* IMP <=> 1-(5'-Phosphoribosyl)-5-formamido-4-imidazolecarboxamide. IMP + H2O <=> 1-(5'-Phosphoribosyl)-5-formamido-4-imidazolecarboxamide (R01127, EC 3.5.4.10). Catalysed by phosphoribosylaminoimidazolecarboxamide formyltransferase / IMP cyclohydrolase: purH (RHO15_00925).
* IMP <=> Xanthosine 5'-phosphate. IMP + NAD+ + H2O <=> Xanthosine 5'-phosphate + NADH + H+ (R01130, EC 1.1.1.205). Catalysed by IMP dehydrogenase: guaB (RHO15_08420).
* Xanthosine 5'-phosphate <=> Xanthine. Xanthosine 5'-phosphate + Diphosphate <=> Xanthine + 5-Phospho-alpha-D-ribose 1-diphosphate (R02142, EC 2.4.2.22, 2.4.2.8). Catalysed by hypoxanthine phosphoribosyltransferase: hpt (RHO15_03980); xanthine phosphoribosyltransferase: gpt (RHO15_06640).
* L-Asparagine <=> L-Aspartate. ATP + L-Aspartate + Ammonia <=> AMP + Diphosphate + L-Asparagine (R00483, EC 6.3.1.1). Catalysed by aspartate--ammonia ligase: asnA (RHO15_04990).
* L-Asparagine <=> L-Aspartate. ATP + L-Aspartate + L-Glutamine + H2O <=> AMP + Diphosphate + L-Asparagine + L-Glutamate (R00578, EC 6.3.5.4). Catalysed by asparagine synthase (glutamine-hydrolysing): asnB (RHO15_02335).
* N-Acetylornithine <=> L-Ornithine. N-Acetylornithine + H2O <=> Acetate + L-Ornithine (R00669, EC 3.5.1.16). Catalysed by acetylornithine deacetylase: argE (RHO15_04610).
* Ethanol <=> Acetaldehyde. Ethanol + NAD+ <=> Acetaldehyde + NADH + H+ (R00754, EC 1.1.1.1). Catalysed by acetaldehyde dehydrogenase / alcohol dehydrogenase: adhE (RHO15_02715).
* 5-Phosphoribosylamine <=> 5-Phospho-alpha-D-ribose 1-diphosphate. 5-Phosphoribosylamine + Diphosphate + L-Glutamate <=> L-Glutamine + 5-Phospho-alpha-D-ribose 1-diphosphate + H2O (R01072, EC 2.4.2.14). Catalysed by amidophosphoribosyltransferase: purF (RHO15_01885).
* Apo-[acyl-carrier protein] <=> Acyl-carrier protein. CoA + Apo-[acyl-carrier protein] <=> Adenosine 3',5'-bisphosphate + Acyl-carrier protein (R01625, EC 2.7.8.7). Catalysed by holo-[acyl-carrier protein] synthase: acpS (RHO15_10090).
* 5-Phosphoribosylamine <=> 5'-Phosphoribosylglycinamide. ATP + 5-Phosphoribosylamine + Glycine <=> ADP + Orthophosphate + 5'-Phosphoribosylglycinamide (R04144, EC 6.3.4.13). Catalysed by phosphoribosylamine---glycine ligase: purD (RHO15_00930).
* 5'-Phosphoribosylglycinamide <=> 5'-Phosphoribosyl-N-formylglycinamide. 10-Formyltetrahydrofolate + 5'-Phosphoribosylglycinamide <=> Tetrahydrofolate + 5'-Phosphoribosyl-N-formylglycinamide (R04325, EC 2.1.2.2). Catalysed by phosphoribosylglycinamide formyltransferase 1: purN (RHO15_03590).
* 5'-Phosphoribosyl-N-formylglycinamide <=> 2-(Formamido)-N1-(5'-phosphoribosyl)acetamidine. ATP + 5'-Phosphoribosyl-N-formylglycinamide + L-Glutamine + H2O <=> ADP + Orthophosphate + 2-(Formamido)-N1-(5'-phosphoribosyl)acetamidine + L-Glutamate (R04463, EC 6.3.5.3). Catalysed by phosphoribosylformylglycinamidine synthase: purL (RHO15_09380).
* 2-(Formamido)-N1-(5'-phosphoribosyl)acetamidine <=> Aminoimidazole ribotide. ATP + 2-(Formamido)-N1-(5'-phosphoribosyl)acetamidine <=> ADP + Orthophosphate + Aminoimidazole ribotide (R04208, EC 6.3.3.1). Catalysed by phosphoribosylformylglycinamidine cyclo-ligase: purM (RHO15_03595).
* Aminoimidazole ribotide <=> 5-Carboxyamino-1-(5-phospho-D-ribosyl)imidazole. ATP + Aminoimidazole ribotide + HCO3- <=> ADP + Orthophosphate + 5-Carboxyamino-1-(5-phospho-D-ribosyl)imidazole (R07404, EC 6.3.4.18). Catalysed by 5-(carboxyamino)imidazole ribonucleotide synthase: purK (RHO15_04810).
* 5-Carboxyamino-1-(5-phospho-D-ribosyl)imidazole <=> 1-(5-Phospho-D-ribosyl)-5-amino-4-imidazolecarboxylate (R07405, EC 5.4.99.18). Catalysed by 5-(carboxyamino)imidazole ribonucleotide mutase: purE (RHO15_04805).
* 1-(5'-Phosphoribosyl)-5-amino-4-(N-succinocarboxamide)-imidazole <=> 1-(5'-Phosphoribosyl)-5-amino-4-imidazolecarboxamide. 1-(5'-Phosphoribosyl)-5-amino-4-(N-succinocarboxamide)-imidazole <=> Fumarate + 1-(5'-Phosphoribosyl)-5-amino-4-imidazolecarboxamide (R04559, EC 4.3.2.2). Catalysed by adenylosuccinate lyase: purB (RHO15_05625).
* 1-(5'-Phosphoribosyl)-5-amino-4-imidazolecarboxamide <=> 1-(5'-Phosphoribosyl)-5-formamido-4-imidazolecarboxamide. 10-Formyltetrahydrofolate + 1-(5'-Phosphoribosyl)-5-amino-4-imidazolecarboxamide <=> Tetrahydrofolate + 1-(5'-Phosphoribosyl)-5-formamido-4-imidazolecarboxamide (R04560, EC 2.1.2.3). Catalysed by phosphoribosylaminoimidazolecarboxamide formyltransferase / IMP cyclohydrolase: purH.
* 2-Octaprenyl-6-methoxy-1,4-benzoquinone <=> 2-Octaprenyl-3-methyl-6-methoxy-1,4-benzoquinone. 2-Octaprenyl-6-methoxy-1,4-benzoquinone + S-Adenosyl-L-methionine <=> 2-Octaprenyl-3-methyl-6-methoxy-1,4-benzoquinone + S-Adenosyl-L-homocysteine (R04990). Catalysed by demethylmenaquinone methyltransferase / 2-methoxy-6-polyprenyl-1,4-benzoquinol methylase: ubiE.
* 2-Octaprenyl-3-methyl-5-hydroxy-6-methoxy-1,4-benzoquinone <=> Ubiquinone-8. 2-Octaprenyl-3-methyl-5-hydroxy-6-methoxy-1,4-benzoquinone + S-Adenosyl-L-methionine <=> Ubiquinone-8 + S-Adenosyl-L-homocysteine (R05614, EC 2.1.1.64). Catalysed by 2-polyprenyl-6-hydroxyphenyl methylase / 3-demethylubiquinone-9 3-methyltransferase: ubiG.
* UDP-glucose <=> D-Glucose 1-phosphate. UTP + D-Glucose 1-phosphate <=> Diphosphate + UDP-glucose (R00289, EC 2.7.7.9). Catalysed by UTP--glucose-1-phosphate uridylyltransferase: galU (RHO15_10510).
* Sucrose <=> D-Fructose. Sucrose + H2O <=> D-Fructose + D-Glucose (R00801, EC 3.2.1.26). Catalysed by beta-fructofuranosidase: RHO15_08555.
* Enzyme N6-(dihydrolipoyl)lysine + NAD+ <=> Enzyme N6-(lipoyl)lysine + NADH + H+ (R07618, EC 1.8.1.4). Catalysed by dihydrolipoyl dehydrogenase: lpdA.

Other genes on the map
* plsX (RHO15_03690): phosphate acyltransferase [K03621; EC 2.3.1.274]
* aguB (RHO15_08415): N-carbamoylputrescine amidase [K12251; EC 3.5.1.53]

Modules complete in this genome
* Valine/isoleucine biosynthesis, pyruvate => valine / 2-oxobutanoate => isoleucine (M00019)
* Cysteine biosynthesis, serine => cysteine (M00021)
* Shikimate pathway, phosphoenolpyruvate + erythrose-4P => chorismate (M00022)
* Tryptophan biosynthesis, chorismate => tryptophan (M00023)
* Phenylalanine biosynthesis, chorismate => phenylpyruvate => phenylalanine (M00024)
* Riboflavin biosynthesis, plants and bacteria, GTP => riboflavin/FMN/FAD (M00125)
* Histidine biosynthesis, PRPP => histidine (M00026)
* Threonine biosynthesis, aspartate => homoserine => threonine (M00018)
* Heme biosynthesis, plants and bacteria, glutamate => heme (M00121)
* Leucine biosynthesis, 2-oxoisovalerate => 2-oxoisocaproate (M00432)
* dTDP-L-Rha biosynthesis, Glc-1P => dTDP-L-Rha (M00793)
